One subsystem of AGORA2 Salmonella enterica subsp enterica serovar Agona str 03 O 05, a genome-scale metabolic model of Salmonella enterica subsp enterica serovar Agona str 03 O 05, version 2.01: 28 reactions and 52 genes.

1. arabinose-5-phosphate isomerase, EC 5.3.1.13
   D-ribulose 5-phosphate(2-) <-> D-Arabinose 5-phosphate  (cytosol)
   Genes: SA03_RS11735 or (SA03_RS29300 or SA03_RS08180)

2. altronate hydrolase, EC 4.2.1.7
   D-Altronate -> 2-Dehydro-3-deoxy-D-gluconate + Water  (cytosol)
   Genes: SA03_RS09865

3. 2-dehydro-3-deoxygluconokinase, EC 2.7.1.178, 2.7.1.45
   2-Dehydro-3-deoxy-D-gluconate + ATP -> 2-Dehydro-3-deoxy-D-gluconate 6-phosphate + ADP + proton  (cytosol)
   Genes: SA03_RS11315

4. 2-deoxy-D-gluconate 3-dehydrogenase
   2-Dehydro-3-deoxy-D-gluconate + Nicotinamide adenine dinucleotide <-> 2,5-Diketo-3-deoxy-D-gluconate + proton + Nicotinamide adenine dinucleotide - reduced  (cytosol)
   Genes: SA03_RS08175 or WP_000602491.1

5. L-arabinose isomerase, EC 5.3.1.4
   L-arabinose <-> L-Ribulose  (cytosol)
   Genes: (WP_000151705.1 or SA03_RS08940) or (WP_001170625.1 or SA03_RS22705 or SA03_RS22280 or SA03_RS20580 or SA03_RS20685)

6. 2-deoxy-D-gluconate 3-dehydrogenase
   2-Deoxy-D-gluconate + Nicotinamide adenine dinucleotide <-> 3-Dehydro-2-deoxy-D-gluconate + proton + Nicotinamide adenine dinucleotide - reduced  (cytosol)
   Genes: SA03_RS08175 or WP_000602491.1

7. D ribose aldose ketose isomerase
   D-ribose <-> D-ribulose  (cytosol)
   Genes: SA03_RS18015

8. L-Galactono-1,4-lactone:oxygen 3-oxidoreductase
   L-Galactono-1,4-lactone + O2 <-> L-ascorbate + Hydrogen peroxide + proton  (cytosol)
   Genes: WP_000853982.1

9. D-Gluconate:NAD+ 5-oxidoreductase
   D-gluconate + Nicotinamide adenine dinucleotide <-> 5-Dehydro-D-gluconate + proton + Nicotinamide adenine dinucleotide - reduced  (cytosol)
   Genes: WP_000125688.1 or WP_000998688.1

10. D-Galactono-1,4-lactone hydroxyacylhydrolase
   gamma-D-Galactonolactone + Water <-> D-Galactonate + proton  (cytosol)
   Genes: WP_000560527.1

11. ATP:D-galacturonate 1-phosphotransferase
   ATP + D-Galacturonate <-> ADP + D-Galacturonate 1-phosphate  (cytosol)
   Genes: WP_000132082.1

12. glucuronate isomerase (D-glucuronate), EC 5.3.1.12
   D-glucuronate <-> D-Fructuronate  (cytosol)
   Genes: SA03_RS24110 or WP_000190182.1

13. Mannonate oxidoreductase, EC 1.1.1.57
   D-Mannonate + Nicotinamide adenine dinucleotide <-> D-Fructuronate + proton + Nicotinamide adenine dinucleotide - reduced  (cytosol)
   Genes: (SA03_RS24105 or SA03_RS16925 or SA03_RS08490 or WP_001181241.1) or (WP_000437132.1 or WP_000379532.1)

14. glucuronate isomerase (D-galacturonate), EC 5.3.1.12
   D-Galacturonate <-> D-Tagaturonate  (cytosol)
   Genes: WP_000190182.1 or SA03_RS24110

15. 3-keto-L-gulonate 6-phosphate decarboxylase, EC 4.1.1.85
   3-keto-L-gulonate-6-phosphate + proton -> Carbon dioxide + L-Xylulose 5-phosphate  (cytosol)
   Genes: SA03_RS27410

16. L-ribulose-5-phosphate 3-epimerase, EC 5.1.3.22, 5.-.-.-
   L-Ribulose 5-phosphate <-> L-Xylulose 5-phosphate  (cytosol)
   Genes: 1265636.3.4535_37.peg or 1265636.3.4812_38.peg

17. lacaldehyde reductase (R-propane-1,2-diol forming), EC 1.1.1.77
   proton + (R)-lactaldehyde + Nicotinamide adenine dinucleotide - reduced <-> (R)-propane-1,2-diol + Nicotinamide adenine dinucleotide  (cytosol)
   Genes: WP_000013562.1 or WP_000009261.1 or SA03_RS07960

18. Lacaldehyde reductase (R-propane-1,2-diol forming), NADPH, EC 1.1.1.21
   proton + (R)-lactaldehyde + Nicotinamide adenine dinucleotide phosphate - reduced <-> (R)-propane-1,2-diol + Nicotinamide adenine dinucleotide phosphate  (cytosol)
   Genes: SA03_RS20845

19. D-mannonate hydrolyase, EC 4.2.1.8
   D-Mannonate -> 2-Dehydro-3-deoxy-D-gluconate + Water  (cytosol)
   Genes: SA03_RS24100 or WP_000815487.1

20. ATP:D-ribulose-5-phosphate 1-phosphotransferase, EC 2.7.1.19
   ATP + D-ribulose 5-phosphate(2-) <-> ADP + proton + D-Ribulose 1,5-bisphosphate  (cytosol)
   Genes: WP_001274690.1 or SA03_RS23615

21. L-ribulose-phosphate 4-epimerase, EC 5.1.3.4
   L-Ribulose 5-phosphate <-> D-xylulose 5-phosphate(2-)  (cytosol)
   Genes: WP_000888680.1 or WP_000893168.1 or SA03_RS08935

22. Rhamnulokinase, EC 2.7.1.5
   ATP + L-xylulose <-> ADP + proton + L-Xylulose 1-phosphate  (cytosol)
   Genes: WP_000143953.1 or SA03_RS22160

23. UDP galactose:undecaprenyl-phosphate galactose phosphotransferase
   Undecaprenyl phosphate + UDP-D-galactose(2-) <-> alpha-D-Galactosyl-diphosphoundecaprenol + UMP  (cytosol)
   Genes: SA03_RS20695

24. UDP-glucose 4,6-hydro-lyase (UDP-4-dehydro-6-deoxy-D-glucose-forming)
   UDPglucose <-> Water + UDP-4-dehydro-6-deoxy-D-glucose  (cytosol)
   Genes: SA03_RS24100 or WP_000815487.1

25. UDPglucoseNAD+ oxidoreductase, EC 1.1.1.22
   Water + 2 Nicotinamide adenine dinucleotide + UDPglucose <-> 3 proton + 2 Nicotinamide adenine dinucleotide - reduced + UDP-D-glucuronate  (cytosol)
   Genes: SA03_RS20705 or WP_000704825.1

26. xylose isomerase, EC 5.3.1.5
   aldehydo-D-xylose <-> D-xylulose  (cytosol)
   Genes: (SA03_RS21720 or WP_001149561.1) or (SA03_RS13790 or WP_000790027.1)

27. 3-Dehydro-L-gulonate:NAD+ 2-oxidoreductase, EC 1.1.1.130
   3-dehydro-L-gulonate + Nicotinamide adenine dinucleotide phosphate <-> (4R,5S)-4,5,6-trihydroxy-2,3-dioxohexanoate + proton + Nicotinamide adenine dinucleotide phosphate - reduced  (cytosol)
   Genes: SA03_RS21755 or SA03_RS21755

28. 2,3 dioxo-L-gulonate reductase, EC 1.1.1.-
   (4R,5S)-4,5,6-trihydroxy-2,3-dioxohexanoate + proton + Nicotinamide adenine dinucleotide - reduced -> 3-dehydro-L-gulonate + Nicotinamide adenine dinucleotide  (cytosol)
   Genes: SA03_RS21755 or SA03_RS21755

Genes: SA03_RS21755, SA03_RS11735, SA03_RS29300, SA03_RS08180, SA03_RS09865, WP_000151705.1, SA03_RS08940, WP_001170625.1, SA03_RS22705, SA03_RS22280, SA03_RS20580, SA03_RS20685, SA03_RS11315, SA03_RS08175, WP_000602491.1, SA03_RS18015, WP_000853982.1, WP_000125688.1, WP_000998688.1, WP_000560527.1, WP_000132082.1, SA03_RS24110, WP_000190182.1, SA03_RS27410, WP_000013562.1, WP_000009261.1, SA03_RS07960, SA03_RS20845, SA03_RS24105, SA03_RS16925, SA03_RS08490, WP_001181241.1, WP_000437132.1, WP_000379532.1, SA03_RS24100, WP_000815487.1, WP_001274690.1, SA03_RS23615, 1265636.3.4535_37.peg, 1265636.3.4812_38.peg, WP_000888680.1, WP_000893168.1, SA03_RS08935, WP_000143953.1, SA03_RS22160, SA03_RS20695, SA03_RS20705, WP_000704825.1, SA03_RS21720, WP_001149561.1, SA03_RS13790, WP_000790027.1

Subsystem: Pentose and glucuronate interconversions